Path2Models BMID000000141893: Biosynthesis of vancomycin group antibiotics
Organism: Arthrobacter phenanthrenivorans (strain DSM 18606 / JCM 16027 / LMG 23796 / Sphe3)
1 reaction and 2 genes.
The model assigns no subsystems; reactions are grouped by the KEGG pathway of their KEGG reaction, so a group may be only a fragment of its pathway. Arrows are two-way because the pipeline did not curate directions.

1. dTDPglucose 4,6-hydro-lyase, EC 4.2.1.46
   H2O + dTDP-4-dehydro-6-deoxy-alpha-D-glucose <-> dTDP-alpha-D-glucose  (intracellular)
   Genes: Asphe3_25290 or MetaCyc_GJHZ_2522_MONOMER

Genes: Asphe3_25290, MetaCyc_GJHZ_2522_MONOMER